Urea cycle in Carnobacterium maltaromaticum
Subsystem of Carnobacterium_maltaromaticum_S39_bc39_testmultiplegenomes (TheMEMOLab/SalmonMicrobialGenomeAtlas_SMGA), a genome-scale metabolic model of Carnobacterium maltaromaticum. It holds 5 reactions and 24 genes.

1. N-acetylglutamate synthase (ACGS), EC 2.3.1.1
   Acetyl-CoA + L-glutamate => N-acetyl-L-glutamate(2-) + Coenzyme A + proton  (cytosol)
   Genes: Carnobacterium_maltaromaticum_S39_bc39__testmultiplegenomes.RAST.CDS.2273 or (Carnobacterium_maltaromaticum_S39_bc39__testmultiplegenomes.RAST.CDS.4040 or Carnobacterium_maltaromaticum_S39_bc39__testmultiplegenomes.RAST.CDS.248 or Carnobacterium_maltaromaticum_S39_bc39__testmultiplegenomes.RAST.CDS.2268 or Carnobacterium_maltaromaticum_S39_bc39__testmultiplegenomes.RAST.CDS.1532 or Carnobacterium_maltaromaticum_S39_bc39__testmultiplegenomes.RAST.CDS.1810 or Carnobacterium_maltaromaticum_S39_bc39__testmultiplegenomes.RAST.CDS.3034 or Carnobacterium_maltaromaticum_S39_bc39__testmultiplegenomes.RAST.CDS.1332 or Carnobacterium_maltaromaticum_S39_bc39__testmultiplegenomes.RAST.CDS.3989 or Carnobacterium_maltaromaticum_S39_bc39__testmultiplegenomes.RAST.CDS.3990 or Carnobacterium_maltaromaticum_S39_bc39__testmultiplegenomes.RAST.CDS.180 or Carnobacterium_maltaromaticum_S39_bc39__testmultiplegenomes.RAST.CDS.1331 or Carnobacterium_maltaromaticum_S39_bc39__testmultiplegenomes.RAST.CDS.1110 or Carnobacterium_maltaromaticum_S39_bc39__testmultiplegenomes.RAST.CDS.602 or Carnobacterium_maltaromaticum_S39_bc39__testmultiplegenomes.RAST.CDS.2088 or Carnobacterium_maltaromaticum_S39_bc39__testmultiplegenomes.RAST.CDS.895 or Carnobacterium_maltaromaticum_S39_bc39__testmultiplegenomes.RAST.CDS.2308 or Carnobacterium_maltaromaticum_S39_bc39__testmultiplegenomes.RAST.CDS.1469)

2. Acetylornithine deacetylase, reversible (ACODAr)
   N(2)-acetyl-L-ornithine + Water <=> Acetate + Ornithine  (cytosol)
   Genes: Carnobacterium_maltaromaticum_S39_bc39__testmultiplegenomes.RAST.CDS.3939 or Carnobacterium_maltaromaticum_S39_bc39__testmultiplegenomes.RAST.CDS.786 or Carnobacterium_maltaromaticum_S39_bc39__testmultiplegenomes.RAST.CDS.1600

3. ornithine carbamoyltransferase (OCBT), EC 2.1.3.3
   Carbamoyl phosphate + Ornithine <=> L-citrulline + proton + hydrogenphosphate  (cytosol)
   Genes: Carnobacterium_maltaromaticum_S39_bc39__testmultiplegenomes.RAST.CDS.2278 or Carnobacterium_maltaromaticum_S39_bc39__testmultiplegenomes.RAST.CDS.559

4. N-acetyl-g-glutamyl-phosphate reductase (AGPR), EC 1.2.1.38
   2-acetamido-5-oxopentanoate + Nicotinamide adenine dinucleotide phosphate + hydrogenphosphate <=> N-acetyl-L-gamma-glutamyl phosphate(3-) + proton + Nicotinamide adenine dinucleotide phosphate - reduced  (cytosol)
   Genes: Carnobacterium_maltaromaticum_S39_bc39__testmultiplegenomes.RAST.CDS.2272

5. L-Glutamate 5-Semialdehyde Dehydratase (Spontaneous) (G5SADs)
   L-Glutamate 5-semialdehyde => 1-Pyrroline-5-carboxylate + Water + proton  (cytosol)